tarmodelcandida_based on seq (hongzhonglu/AlphaGEM): Amino sugar and nucleotide sugar metabolism
Organism: an organism or community that the file does not name
10 reactions and 12 genes.

- alpha-D-glucosamine 1-phosphate <=> alpha-D-glucosamine 6-phosphate in the cytosol. phosphoglucosamine mutase (EC 5.4.2.3), encoded by Q5AKW4. PMID 8174553.
- alpha-D-glucosamine 6-phosphate + H2O => ammonium + D-fructose 6-phosphate in the cytosol. glucosamine-6-phosphate deaminase, no gene assigned. PMID 369615.
- acetyl-CoA + alpha-D-glucosamine 6-phosphate => CoA + H+ + N-acetyl-D-glucosamine 6-phosphate in the cytosol. N-acetylglucosamine-6-phosphate synthase (EC 2.3.1.4), encoded by Q5AHF9. PMID 9867860. alternative MetaNetX ID MNXR124394 (PR #220) | rxnDirection curated (PR #227)
- N-acetyl-D-glucosamine 6-phosphate <=> N-acetyl-alpha-D-glucosamine 1-phosphate in the cytosol. phosphoacetylglucosamine mutase (EC 5.4.2.3), encoded by Q5AKW4. PMID 8174553.
- H+ + N-acetyl-alpha-D-glucosamine 1-phosphate + UTP <=> diphosphate + UDP-N-acetyl-alpha-D-glucosamine in the cytosol. UDP-N-acetylglucosamine diphosphorylase (EC 2.7.7.23), encoded by A0A1D8PNG6. PMID 16408321.
- UDP-N-acetyl-alpha-D-glucosamine => chitin + H+ + UDP in the cytosol. chitin synthase (EC 2.4.1.16), encoded by A0A1D8PFK5 or Q5A594 or A0A1D8PJ29. PMID 16408321.
- chitin [cytosol] + H2O [cytosol] => acetate [cytosol] + chitosan [ce] + H+ [cytosol]. chitin deacetylase (EC 3.5.1.41), encoded by A0A1D8PRN6. alternative MetaNetX ID MNXR96718 (PR #220)
- chitin + H2O <=> N-Acetyl-D-glucosamine in the cytosol. [1,4-(N-Acetyl-beta-D-glucosaminyl)]n glycanohydrolase (EC 3.2.1.14), encoded by Q5AM60 or P40953. added after new annotation (PR #142)
- NADH + 2 Ferricytochrome b5 <=> H+ + 2 Ferrocytochrome b5 in the erm. NADH:ferricytochrome-b5 oxidoreductase (EC 1.6.2.2), encoded by Q59P03 or A0A1D8PTX6. added after new annotation (PR #142)
- NADH + 2 Ferricytochrome b5 <=> H+ + NAD + 2 Ferrocytochrome b5 in the mitochondrion. NADH-cytochrome b5 reductase 1 (EC 1.6.2.2) (Microsomal cytochrome b reductase) (P35), encoded by Q59P03 or Q59M70 or A0A1D8PTX6. added after new annotation (PR #142)